# ABC transporters - Novosphingobium sp. EMRT-2
KEGG pathway nor02010
Organism: Novosphingobium sp. EMRT-2 (Prokaryotes > Bacteria > Alphaproteobacteria > Novosphingobium)
The steps and any description are KEGG's general ones. This genome's genes are matched to them by orthology.
Class: Environmental Information Processing > Membrane transport

[Interactions and regulation (reference wiring, genes placed by orthology)]
  Sulfate/Thiosulfate is linked to the complex of FA702_03890 [cysA] + cysW + cysT (relation type not given).
  Orthophosphate is linked to the complex of FA702_05110 [pstB] + pstA + pstC + FA702_05095 [pstS] (relation type not given).
  Capsular polysaccharide is linked to the complex of FA702_08470 [kpsM] + FA702_08465 [kpsT] + FA702_08475 [kpsE] (relation type not given).
  Molybdate is linked to the complex of FA702_03925 [modC] + modB + modA (relation type not given).
  Lipoprotein is linked to the complex of FA702_01955 [lolD]/FA702_03630 [lolD] + FA702_01950 [lolC_E_F]/FA702_03635 [lolC_E_F] (relation type not given).
  Lipopolysaccharide is linked to the complex of lptB + lptG + lptF/FA702_04770 [lptF] (relation type not given).
  Heme is linked to the complex of ccmA + ccmB + FA702_00260 [ccmC] (relation type not given).
  Phospholipid is linked to the complex of FA702_07775 [mlaF] + FA702_07780 [mlaE] + FA702_05015 [mlaC] + FA702_07770 [mlaD] (relation type not given).

[Genes]
  FA702_03905: sulfate ABC transporter substrate-binding protein [K23163]
  cysT (FA702_03900): sulfate ABC transporter permease subunit CysT [K02046]
  cysW (FA702_03895): sulfate ABC transporter permease subunit CysW [K02047]
  FA702_03890: sulfate ABC transporter ATP-binding protein [K02045; EC 7.3.2.3]
  modA (FA702_03935): molybdate ABC transporter substrate-binding protein [K02020]
  modB (FA702_03930): molybdate ABC transporter permease subunit [K02018]
  FA702_03925: ATP-binding cassette domain-containing protein [K02017; EC 7.3.2.5]
  FA702_05015: hopanoid biosynthesis protein HpnM [K07323]
  FA702_07770: MCE family protein [K02067]
  FA702_07780: ABC transporter permease [K02066]
  FA702_07775: ATP-binding cassette domain-containing protein [K02065]
  FA702_05095: phosphate ABC transporter substrate-binding protein [K02040]
  pstC (FA702_05100): phosphate ABC transporter permease subunit PstC [K02037]
  pstA (FA702_05105): phosphate ABC transporter permease PstA [K02038]
  FA702_05110: phosphate ABC transporter ATP-binding protein [K02036; EC 7.3.2.1]
  FA702_08475: hypothetical protein [K10107]
  FA702_08470: ABC transporter permease [K09688]
  FA702_08465: ABC transporter ATP-binding protein [K09689; EC 7.6.2.12]
  FA702_01950: ABC transporter permease [K09808]
  FA702_03635: lipoprotein-releasing ABC transporter permease subunit [K09808]
  FA702_01955: ABC transporter ATP-binding protein [K09810; EC 7.6.2.-]
  FA702_03630: ABC transporter ATP-binding protein [K09810; EC 7.6.2.-]
  FA702_00260: heme ABC transporter permease [K02195]
  ccmB (FA702_15035): heme exporter protein CcmB [K02194]
  ccmA (FA702_15030): heme ABC exporter ATP-binding protein CcmA [K02193; EC 7.6.2.5]
  FA702_04770: LptF/LptG family permease [K07091]
  lptF (FA702_11775): LPS export ABC transporter permease LptF [K07091]
  lptG (FA702_11770): LPS export ABC transporter permease LptG [K11720]
  lptB (FA702_10985): LPS export ABC transporter ATP-binding protein [K06861; EC 7.5.2.5]
  FA702_10120: FtsX-like permease family protein [K09811]
  ftsE (FA702_10115): cell division ATP-binding protein FtsE [K09812]
  FA702_13860: ABC transporter ATP-binding protein/permease [K24821]
  FA702_05845: type I secretion system permease/ATPase [K12536]
  FA702_08705: ATP-binding cassette domain-containing protein [K16012]
  FA702_08700: ATP-binding cassette domain-containing protein [K16013]
